One subsystem of Cecum.out.p_ctg.gfa.seq.fa.len.circular.fa.045 (ParkinsonLab/ChickenGIT_modeling), a genome-scale metabolic model of an organism or community that the file does not name: 5 reactions and 2 genes.

1. alpha-D-Glucose 1-phosphate 1,6-phosphomutase, EC 5.4.2.2, 2.7.5.1
   Glucose-1-phosphate <-> D-glucose-6-phosphate  (cytosol)
   Genes: Cecum_out_p_ctg_gfa_seq_fa_len_circular__737521_736160

2. D-Ribose 1,5-phosphomutase, EC 5.4.2.7, 2.7.5.6
   Ribose 1-phosphate <-> ribose-5-phosphate  (cytosol)
   Genes: Cecum_out_p_ctg_gfa_seq_fa_len_circular__516925_518085 or Cecum_out_p_ctg_gfa_seq_fa_len_circular__737521_736160

3. alpha-D-Hexose 1-phosphate 1,6-phosphomutase, EC 5.4.2.2, 2.7.5.1
   alpha-D-Hexose 1-phosphate <-> alpha-D-Hexose 6-phosphate  (cytosol)
   Genes: Cecum_out_p_ctg_gfa_seq_fa_len_circular__737521_736160

4. alpha-D-glucose 1,6-phosphomutase, EC 5.4.2.2, 2.7.5.1
   Glucose-1-phosphate <-> beta-D-Glucose 6-phosphate  (cytosol)
   Genes: Cecum_out_p_ctg_gfa_seq_fa_len_circular__737521_736160

5. D-Ribose 1,5-phosphomutase, EC 5.4.2.7, 2.7.5.6
   Ribose 1-phosphate <-> alpha-D-Ribose 5-phosphate  (cytosol)
   Genes: Cecum_out_p_ctg_gfa_seq_fa_len_circular__516925_518085 or Cecum_out_p_ctg_gfa_seq_fa_len_circular__737521_736160

Genes: Cecum_out_p_ctg_gfa_seq_fa_len_circular__737521_736160, Cecum_out_p_ctg_gfa_seq_fa_len_circular__516925_518085

Subsystem: glycogen degradation I